Organism: Homo sapiens
Category: Metabolic

Steps
1. NADH + Dihydroxyacetone phosphate + Hydrogen Ion => NAD + Glycerol 3-phosphate; catalyst: Glycerol-3-phosphate dehydrogenase [NAD(+)], cytoplasmic (GPD1)
2. Octanoyl-CoA + Glycerol 3-phosphate => Coenzyme A + LPA(8:0/0:0); catalyst: Glycerol-3-phosphate acyltransferase 1, mitochondrial (GPAM)
3. LPA(8:0/0:0) + Nonadecanoyl-CoA => Coenzyme A + PA(8:0/19:0); catalyst: 1-acyl-sn-glycerol-3-phosphate acyltransferase alpha (AGPAT1)
4. Water + PA(8:0/19:0) => DG(8:0/19:0/0:0) + Phosphate; catalyst: Phosphatidate phosphatase LPIN1 (LPIN1)
5. Isononadecanoyl-CoA + DG(8:0/19:0/0:0) => Coenzyme A + TG(8:0/19:0/i-19:0); catalyst: Diacylglycerol O-acyltransferase 1 (DGAT1)

Linked pathways
Glycolysis via Dihydroxyacetone phosphate

Proteins
Glycerol-3-phosphate acyltransferase 1, mitochondrial (GPAM, Q9HCL2); Glycerol-3-phosphate dehydrogenase [NAD(+)], cytoplasmic (GPD1, P21695); 1-acyl-sn-glycerol-3-phosphate acyltransferase alpha (AGPAT1, Q99943); Diacylglycerol O-acyltransferase 1 (DGAT1, O75907); Phosphatidate phosphatase LPIN1 (LPIN1, Q14693)

Metabolites
Coenzyme A; DG(8:0/19:0/0:0); Dihydroxyacetone phosphate; Glycerol 3-phosphate; Hydrogen Ion; Isononadecanoyl-CoA; LPA(8:0/0:0); NAD; NADH; Nonadecanoyl-CoA; Octanoyl-CoA; PA(8:0/19:0); Phosphate; TG(8:0/19:0/i-19:0); Water

Summary
A triglyceride (TG, triacylglycerol, TAG, or triacylglyceride) is an ester derived from glycerol and three fatty acids. Triglycerides are the main constituents of body fat in humans and other animals, as well as vegetable fat. They are also present in the blood to enable the bidirectional transference of adipose fat and blood glucose from the liver, and are a major component of human skin oils. (Wikipedia) De novo biosynthesis of triglycerides is also known as the phosphatidic acid pathway, and it is mainly associated with the liver and adipose tissue. All membrane-localized enzymes are coloured dark green in the image. First, dihydroxyacetone phosphate (or glycerone phosphate) from glycolysis is used by the cytosolic enzyme glycerol-3-phosphate dehydrogenase [NAD(+)] to synthesize sn-glycerol 3-phosphate. Second, the mitochondrial outer membrane enzyme glycerol-3-phosphate acyltransferase esterifies an acyl-group to the sn-1 position of sn-glycerol 3-phosphate to form 1-acyl-sn-glycerol 3-phosphate (lysophosphatidic acid or LPA). The next three steps are localized to the endoplasmic reticulum membrane. The enzyme 1-acyl-sn-glycerol-3-phosphate acyltransferase converts LPA into phosphatidic acid (1,2-diacyl-sn-glycerol 3-phosphate) by esterifying an acyl-group to the sn-2 position of the glycerol backbone. Next, magnesium-dependent phosphatidate phosphatase catalyzes the conversion of phosphatidic acid into diacylglycerol. Last, the enzyme diacylglycerol O-acyltransferase synthesizes triacylglycerol from diacylglycerol and a fatty acyl-CoA.

References
PMID 18238778, PMID 21873652, PMID 16214399, PMID 8944226, PMID 24549054, PMID 7772607, PMID 14702039, PMID 17974005

Pathway: De Novo Triacylglycerol Biosynthesis TG(8:0/19:0/i-19:0) (SMP0037299, PW038202)